MetaCyc:glycolysis II (from fructose 6-phosphate) in an organism or community that the file does not name
Subsystem of Model Exported from COBRA Toolbox (emilpaulitz/PCM), a genome-scale metabolic model of an organism or community that the file does not name. It holds 28 reactions and 17 genes.

- Adenosine 5-diphosphate + Phosphoenolpyruvate + H+, proton + 0.00453548 prot_G00031 + 0.00474052 prot_G00832 → Adenosine 5-triphosphate + Pyruvate in the chloroplast. Pyr kinase (EC 2.7.1.40), encoded by ATIshikawa_1G39110 and ATIshikawa_3G32120.
- H2O, water + Adenosine 5-triphosphate + Pyruvate + 0.44695 prot_standard → Adenosine 5-monophosphate + Orthophosphate + Phosphoenolpyruvate + 2 H+, proton in the chloroplast. ATP:pyruvate,water phosphotransferase (EC 2.7.9.2), no gene assigned. Evidence and GPR from Uniprot or BRENDA
- Adenosine 5-diphosphate + Phosphoenolpyruvate + H+, proton + 0.00474052 prot_G00832 + 0.00459929 prot_G01427 → Adenosine 5-triphosphate + Pyruvate in the chloroplast. Pyr kinase (EC 2.7.1.40), encoded by ATIshikawa_3G32120 and ATIshikawa_5G51570.
- Adenosine 5-triphosphate + H+, proton + D-Fructose 6-phosphate + 0.226403 prot_G00525 → Adenosine 5-diphosphate + Fructose 1,6-bisphosphate in the chloroplast. ATP:D-fructose-6-phosphate 1-phosphotransferase (EC 2.7.1.11), encoded by ATIshikawa_2G22350.
- Adenosine 5-diphosphate + 3-Phospho-D-glyceroyl phosphate + 0.00435667 prot_G00344 → Adenosine 5-triphosphate + 3-Phosphoglycerate in the chloroplast. ATP:3-phospho-D-glycerate 1-phosphotransferase (reversible) (EC 2.7.2.3), encoded by ATIshikawa_1G51590.
- Adenosine 5-triphosphate + H+, proton + D-Fructose 6-phosphate + 0.218176 prot_G01425 → Adenosine 5-diphosphate + Fructose 1,6-bisphosphate in the chloroplast. ATP:D-fructose-6-phosphate 1-phosphotransferase (EC 2.7.1.11), encoded by ATIshikawa_5G59980.
- Adenosine 5-diphosphate + 3-Phospho-D-glyceroyl phosphate + 0.00436922 prot_G00750 → Adenosine 5-triphosphate + 3-Phosphoglycerate in the chloroplast. ATP:3-phospho-D-glycerate 1-phosphotransferase (reversible) (EC 2.7.2.3), encoded by ATIshikawa_3G21600.
- Adenosine 5-triphosphate + 3-Phosphoglycerate + 0.135432 prot_G00344 → Adenosine 5-diphosphate + 3-Phospho-D-glyceroyl phosphate in the chloroplast. ATP:3-phospho-D-glycerate 1-phosphotransferase (EC 2.7.2.3), encoded by ATIshikawa_1G51590.
- NADH + H+, proton + 3-Phospho-D-glyceroyl phosphate + 0.140667 prot_G00242 → Orthophosphate + Glyceraldehyde 3-phosphate + NAD+ in the chloroplast. D-glyceraldehyde-3-phosphate:NAD+ oxidoreductase (phosphorylating) (reversible) (EC 1.2.1.12, 1.2.1.59), encoded by ATIshikawa_1G25170.
- Glyceraldehyde 3-phosphate + 0.00227774 prot_G00417 → glycerone phosphate in the chloroplast. D-glyceraldehyde-3-phosphate aldose-ketose-isomerase (EC 5.3.1.1), encoded by ATIshikawa_2G21240.
- glycerone phosphate + 0.00711163 prot_G00417 → Glyceraldehyde 3-phosphate in the chloroplast. D-glyceraldehyde-3-phosphate aldose-ketose-isomerase (reversible) (EC 5.3.1.1), encoded by ATIshikawa_2G21240.
- Orthophosphate + Glyceraldehyde 3-phosphate + NAD+ + 0.0862292 prot_G00242 → NADH + H+, proton + 3-Phospho-D-glyceroyl phosphate in the chloroplast. D-glyceraldehyde-3-phosphate:NAD+ oxidoreductase (phosphorylating) (EC 1.2.1.12, 1.2.1.59), encoded by ATIshikawa_1G25170.
- NADH + H+, proton + 3-Phospho-D-glyceroyl phosphate + 0.140475 prot_G00217 → Orthophosphate + Glyceraldehyde 3-phosphate + NAD+ in the chloroplast. D-glyceraldehyde-3-phosphate:NAD+ oxidoreductase (phosphorylating) (reversible) (EC 1.2.1.12, 1.2.1.59), encoded by ATIshikawa_1G71460.
- Orthophosphate + Glyceraldehyde 3-phosphate + NAD+ + 0.0861111 prot_G00217 → NADH + H+, proton + 3-Phospho-D-glyceroyl phosphate in the chloroplast. D-glyceraldehyde-3-phosphate:NAD+ oxidoreductase (phosphorylating) (EC 1.2.1.12, 1.2.1.59), encoded by ATIshikawa_1G71460.
- 4 H+, proton + glycerone phosphate + Glyceraldehyde 3-phosphate + 1.22417 prot_G00534 → Fructose 1,6-bisphosphate in the chloroplast. D-fructose-1,6-bisphosphate D-glyceraldehyde-3-phosphate-lyase (glycerone-phosphate-forming) (reversible) (EC 4.1.2.13), encoded by ATIshikawa_2G10610.
- H2O, water + Fructose 1,6-bisphosphate + 4.18011 prot_G00721 → Orthophosphate + 2 H+, proton + D-Fructose 6-phosphate in the chloroplast. D-Fructose-1,6-bisphosphate 1-phosphohydrolase (EC 3.1.3.11), encoded by ATIshikawa_3G49300.
- 4 H+, proton + glycerone phosphate + Glyceraldehyde 3-phosphate + 1.24014 prot_G00442 → Fructose 1,6-bisphosphate in the chloroplast. D-fructose-1,6-bisphosphate D-glyceraldehyde-3-phosphate-lyase (glycerone-phosphate-forming) (reversible) (EC 4.1.2.13), encoded by ATIshikawa_2G21410.
- Fructose 1,6-bisphosphate + 0.151835 prot_G00534 → 4 H+, proton + glycerone phosphate + Glyceraldehyde 3-phosphate in the chloroplast. D-fructose-1,6-bisphosphate D-glyceraldehyde-3-phosphate-lyase (glycerone-phosphate-forming) (EC 4.1.2.13), encoded by ATIshikawa_2G10610.
- 4 H+, proton + glycerone phosphate + Glyceraldehyde 3-phosphate + 1.24274 prot_G01083 → Fructose 1,6-bisphosphate in the chloroplast. D-fructose-1,6-bisphosphate D-glyceraldehyde-3-phosphate-lyase (glycerone-phosphate-forming) (reversible) (EC 4.1.2.13), encoded by ATIshikawa_4G46430.
- Fructose 1,6-bisphosphate + 0.153816 prot_G00442 → 4 H+, proton + glycerone phosphate + Glyceraldehyde 3-phosphate in the chloroplast. D-fructose-1,6-bisphosphate D-glyceraldehyde-3-phosphate-lyase (glycerone-phosphate-forming) (EC 4.1.2.13), encoded by ATIshikawa_2G21410.
- Fructose 1,6-bisphosphate + 0.154139 prot_G01083 → 4 H+, proton + glycerone phosphate + Glyceraldehyde 3-phosphate in the chloroplast. D-fructose-1,6-bisphosphate D-glyceraldehyde-3-phosphate-lyase (glycerone-phosphate-forming) (EC 4.1.2.13), encoded by ATIshikawa_4G46430.
- Adenosine 5-triphosphate + 3-Phosphoglycerate + 0.135823 prot_G00750 → Adenosine 5-diphosphate + 3-Phospho-D-glyceroyl phosphate in the chloroplast. ATP:3-phospho-D-glycerate 1-phosphotransferase (EC 2.7.2.3), encoded by ATIshikawa_3G21600.
- 3-Phosphoglycerate + 0.0163716 prot_G00325 → 2-Phosphoglycerate in the chloroplast. D-phosphoglycerate 2,3-phosphomutase (reversible) (EC 5.4.2.11, 5.4.2.12), encoded by ATIshikawa_1G30610.
- 2-Phosphoglycerate + 0.0516727 prot_G00386 → H2O, water + Phosphoenolpyruvate in the chloroplast. 2-phospho-D-glycerate hydro-lyase (phosphoenolpyruvate-forming) (EC 4.2.1.11), encoded by ATIshikawa_1G66320.
- H2O, water + Phosphoenolpyruvate + 0.348832 prot_G00386 → 2-Phosphoglycerate in the chloroplast. 2-phospho-D-glycerate hydro-lyase (phosphoenolpyruvate-forming) (reversible) (EC 4.2.1.11), encoded by ATIshikawa_1G66320.
- 2-Phosphoglycerate + 0.00271155 prot_G00325 → 3-Phosphoglycerate in the chloroplast. D-phosphoglycerate 2,3-phosphomutase (EC 5.4.2.11, 5.4.2.12), encoded by ATIshikawa_1G30610.
- 3-Phosphoglycerate + 0.016358 prot_G00001 → 2-Phosphoglycerate in the chloroplast. D-phosphoglycerate 2,3-phosphomutase (reversible) (EC 5.4.2.11, 5.4.2.12), encoded by ATIshikawa_1G70070.
- 2-Phosphoglycerate + 0.00270929 prot_G00001 → 3-Phosphoglycerate in the chloroplast. D-phosphoglycerate 2,3-phosphomutase (EC 5.4.2.11, 5.4.2.12), encoded by ATIshikawa_1G70070.